Reactions with no subsystem in Rhodococcus jostii RHA1 (part 2 of 2)
Subsystem of KBase model GCF_000014565.1, a genome-scale metabolic model of Rhodococcus jostii RHA1. It holds 212 reactions and 339 genes.

- Citrate ⇌ Isocitrate in the cytosol. citrate hydroxymutase (EC 4.2.1.3), encoded by RHA1_RS36835 and RHA1_RS11725 and RHA1_RS35180.
- NAD + (S,S)-2,3-Butanediol ⇌ NADH + H+ + (S)-Acetoin in the cytosol. (S,S)-Butane-2,3-diol:NAD+ oxidoreductase, encoded by (RHA1_RS07935 and RHA1_RS41970 and RHA1_RS42965 and RHA1_RS00415) or RHA1_RS25815.
- → DNA replication in the cytosol. DNA replication, encoded by RHA1_RS04440 and RHA1_RS21180 and RHA1_RS20420 and RHA1_RS17775 and RHA1_RS04435 and RHA1_RS17815 and RHA1_RS36715 and RHA1_RS24995 and RHA1_RS05150 and RHA1_RS27175 and RHA1_RS21185 and RHA1_RS16650 and RHA1_RS34480 and RHA1_RS31640 and RHA1_RS34935 and RHA1_RS08005 and RHA1_RS06770 and RHA1_RS17845 and RHA1_RS05880 and RHA1_RS31925 and RHA1_RS17780 and RHA1_RS44480 and RHA1_RS44785 and RHA1_RS25615.
- Isopentenyldiphosphate + all-trans-Heptaprenyl diphosphate → PPi + H+ + Farnesylfarnesylgeraniol in the cytosol. rxn12008 (EC 2.5.1.-), encoded by RHA1_RS09695.
- H2O + gly-asp-L ⇌ Glycine + L-Aspartate in the cytosol. aminopeptidase (EC 3.4.13.18), encoded by (RHA1_RS44530 and RHA1_RS32275 and RHA1_RS08480 and RHA1_RS19795 and RHA1_RS30080) or RHA1_RS05550 or RHA1_RS34860 or (RHA1_RS06695 and RHA1_RS09435).
- H2O + Gly-Phe ⇌ Glycine + L-Phenylalanine in the cytosol. Gly-Phe aminopeptidase (EC 3.4.11.2), encoded by (RHA1_RS44530 and RHA1_RS32275 and RHA1_RS08480 and RHA1_RS19795 and RHA1_RS30080) or RHA1_RS05550 or RHA1_RS34860 or (RHA1_RS06695 and RHA1_RS09435).
- H2O + L-alanylglycine ⇌ Glycine + L-Alanine in the cytosol. aminopeptidase (EC 3.4.13.18), encoded by (RHA1_RS44530 and RHA1_RS32275 and RHA1_RS08480 and RHA1_RS19795 and RHA1_RS30080) or RHA1_RS05550 or RHA1_RS34860 or (RHA1_RS06695 and RHA1_RS09435).
- H2O + Gly-Tyr ⇌ Glycine + L-Tyrosine in the cytosol. Gly-Try aminopeptidase (EC 3.4.11.2), encoded by (RHA1_RS44530 and RHA1_RS32275 and RHA1_RS08480 and RHA1_RS19795 and RHA1_RS30080) or RHA1_RS05550 or RHA1_RS34860 or (RHA1_RS06695 and RHA1_RS09435).
- H2O + Gly-Gln ⇌ Glycine + L-Glutamine in the cytosol. aminopeptidase (EC 3.4.13.18), encoded by (RHA1_RS44530 and RHA1_RS32275 and RHA1_RS08480 and RHA1_RS19795 and RHA1_RS30080) or RHA1_RS05550 or RHA1_RS34860 or (RHA1_RS06695 and RHA1_RS09435).
- H2O + Gly-Cys ⇌ Glycine + L-Cysteine in the cytosol. Gly-Cys aminopeptidase (EC 3.4.11.2), encoded by (RHA1_RS44530 and RHA1_RS32275 and RHA1_RS08480 and RHA1_RS19795 and RHA1_RS30080) or RHA1_RS05550 or RHA1_RS34860 or (RHA1_RS06695 and RHA1_RS09435).
- H2O + gly-glu-L ⇌ L-Glutamate + Glycine in the cytosol. methionyl aminopeptidase, encoded by (RHA1_RS44530 and RHA1_RS32275 and RHA1_RS08480 and RHA1_RS19795 and RHA1_RS30080) or RHA1_RS05550 or RHA1_RS34860 or (RHA1_RS06695 and RHA1_RS09435).
- ATP + L-Glutamate + 10-Formyltetrahydrofolate → ADP + Phosphate + H+ + 10-Formyl-THF-L-glutamate in the cytosol. 10-Formyltetrahydrofolate:L-glutamate ligase (ADP-forming) (EC 6.3.2.12, 6.3.2.17), encoded by RHA1_RS06380.
- H2O + ala-L-glu-L ⇌ L-Glutamate + L-Alanine in the cytosol. methionyl aminopeptidase, encoded by (RHA1_RS44530 and RHA1_RS32275 and RHA1_RS08480 and RHA1_RS19795 and RHA1_RS30080) or RHA1_RS05550 or RHA1_RS34860 or (RHA1_RS06695 and RHA1_RS09435).
- 2-Oxoglutarate + 4-Hydroxy-L-glutamate ⇌ L-Glutamate + 4-Hydroxy-2-oxoglutarate in the cytosol. 4-Hydroxy-L-glutamate:2-oxoglutarate aminotransferase (EC 2.6.1.23), encoded by RHA1_RS30620 and RHA1_RS15945 and RHA1_RS23340.
- L-Glutamate + H+ + L-3-Cyanoalanine → H2O + CO2 + gamma-Glutamyl-3-aminopropiononitrile in the cytosol. gamma-glutamyltranspeptidase family protein (EC 2.3.2.2), encoded by RHA1_RS21300 and RHA1_RS20595.
- H2O + 2 ATP + 2 L-Glutamine + Hydrogenobyrinate ⇌ 2 ADP + PPi + 2 L-Glutamate + H+ + Hydrogenobyrinate diamide in the cytosol. Hydrogenobyrinate  <=> Hydrogenobyrinate a,c diamide, encoded by RHA1_RS38420 and RHA1_RS38395 and RHA1_RS08130.
- H2O + ala-L-Thr-L ⇌ L-Alanine + L-Threonine in the cytosol. methionyl aminopeptidase, encoded by (RHA1_RS44530 and RHA1_RS32275 and RHA1_RS08480 and RHA1_RS19795 and RHA1_RS30080) or RHA1_RS05550 or RHA1_RS34860 or (RHA1_RS06695 and RHA1_RS09435).
- H2O + Ala-Gln ⇌ L-Alanine + L-Glutamine in the cytosol. aminopeptidase (EC 3.4.13.18), encoded by (RHA1_RS44530 and RHA1_RS32275 and RHA1_RS08480 and RHA1_RS19795 and RHA1_RS30080) or RHA1_RS05550 or RHA1_RS34860 or (RHA1_RS06695 and RHA1_RS09435).
- H2O + ala-L-asp-L ⇌ L-Alanine + L-Aspartate in the cytosol. aminopeptidase (EC 3.4.13.18), encoded by (RHA1_RS44530 and RHA1_RS32275 and RHA1_RS08480 and RHA1_RS19795 and RHA1_RS30080) or RHA1_RS05550 or RHA1_RS34860 or (RHA1_RS06695 and RHA1_RS09435).
- H2O + Ala-His ⇌ L-Alanine + L-Histidine in the cytosol. aminopeptidase (EC 3.4.13.18), encoded by (RHA1_RS44530 and RHA1_RS32275 and RHA1_RS08480 and RHA1_RS19795 and RHA1_RS30080) or RHA1_RS05550 or RHA1_RS34860 or (RHA1_RS06695 and RHA1_RS09435).
- H2O + H+ + met-L-ala-L ⇌ L-Alanine + L-Methionine in the cytosol. methionyl aminopeptidase, encoded by (RHA1_RS44530 and RHA1_RS32275 and RHA1_RS08480 and RHA1_RS19795 and RHA1_RS30080) or RHA1_RS05550 or RHA1_RS34860 or (RHA1_RS06695 and RHA1_RS09435).
- H2O + Gly-Met ⇌ Glycine + L-Methionine in the cytosol. aminopeptidase (EC 3.4.13.18), encoded by (RHA1_RS44530 and RHA1_RS32275 and RHA1_RS08480 and RHA1_RS19795 and RHA1_RS30080) or RHA1_RS05550 or RHA1_RS34860 or (RHA1_RS06695 and RHA1_RS09435).
- H2O + Gly-Leu ⇌ Glycine + L-Leucine in the cytosol. Gly-Leu aminopeptidase (EC 3.4.11.2), encoded by (RHA1_RS44530 and RHA1_RS32275 and RHA1_RS08480 and RHA1_RS19795 and RHA1_RS30080) or RHA1_RS05550 or RHA1_RS34860 or (RHA1_RS06695 and RHA1_RS09435).
- H2O + gly-asn-L ⇌ Glycine + L-Asparagine in the cytosol. methionyl aminopeptidase, encoded by (RHA1_RS44530 and RHA1_RS32275 and RHA1_RS08480 and RHA1_RS19795 and RHA1_RS30080) or RHA1_RS05550 or RHA1_RS34860 or (RHA1_RS06695 and RHA1_RS09435).
- NAD + TTP ⇌ NADP + H+ + dTDP in the cytosol. NAD kinase (dTTP) (EC 2.7.1.23), encoded by RHA1_RS04480.
- 24 UDP-N-acetylglucosamine + Palmitoyllipoteichoic acid (n=24), linked, unsubstituted ⇌ 24 UDP + Palmitoyllipoteichoic acid (n=24), linked, N-acetyl-D-glucosamine in the cytosol. palmitoyl-lipoteichoic acid synthesis (n=24), linked, N-acetylglucosamine substituted (EC 2.7.8.-), encoded by RHA1_RS07185.
- H2O + gly-pro-L → Glycine + L-Proline in the cytosol. methionyl aminopeptidase, encoded by (RHA1_RS44530 and RHA1_RS32275 and RHA1_RS08480 and RHA1_RS19795 and RHA1_RS30080) or RHA1_RS05550 or RHA1_RS34860 or (RHA1_RS06695 and RHA1_RS09435).
- O2 + 2 2-Methylbutyryl-CoA → 2 H2O + 2 Tiglyl-CoA in the cytosol. (S)-2-methylbutanoyl-CoA:oxygen 2,3-oxidoreductase (EC 1.3.99.2), encoded by RHA1_RS24755 or (RHA1_RS16445 and RHA1_RS13415 and RHA1_RS12870 and RHA1_RS13990 and RHA1_RS12850 and RHA1_RS34500 and RHA1_RS42275 and RHA1_RS02685 and RHA1_RS04965 and RHA1_RS25170 and RHA1_RS33170 and RHA1_RS25115 and RHA1_RS36275 and RHA1_RS11210 and RHA1_RS02025 and RHA1_RS24955 and RHA1_RS22400 and RHA1_RS22620 and RHA1_RS21845 and RHA1_RS36345 and RHA1_RS11450 and RHA1_RS09390 and RHA1_RS16230 and RHA1_RS13225 and RHA1_RS19190 and RHA1_RS42150 and RHA1_RS25660 and RHA1_RS07880 and RHA1_RS03470).
- ATP + CoA + fa4 → PPi + AMP + fa4coa in the cytosol. FACOAL150(anteiso) (EC 6.2.1.3), encoded by RHA1_RS34345 and RHA1_RS13185 and RHA1_RS13165 and RHA1_RS22815 and RHA1_RS43580 and RHA1_RS11150 and RHA1_RS14635 and RHA1_RS22895 and RHA1_RS36285 and RHA1_RS02060 and RHA1_RS15750 and RHA1_RS12855 and RHA1_RS29160 and RHA1_RS28415 and RHA1_RS09240 and RHA1_RS34735 and RHA1_RS05410 and RHA1_RS29490 and RHA1_RS07325 and RHA1_RS07265 and RHA1_RS11190 and RHA1_RS12315 and RHA1_RS22410 and RHA1_RS25105 and RHA1_RS01820 and RHA1_RS21890 and RHA1_RS35840 and RHA1_RS34175 and RHA1_RS18330 and RHA1_RS34515 and RHA1_RS02005 and RHA1_RS37670 and RHA1_RS42570 and RHA1_RS32715 and RHA1_RS29760 and RHA1_RS26865 and RHA1_RS07450 and RHA1_RS28425 and RHA1_RS41325 and RHA1_RS13535 and RHA1_RS43675 and RHA1_RS18170 and RHA1_RS25985 and RHA1_RS37580 and RHA1_RS25700 and RHA1_RS42935.
- 24 UDP-N-acetylglucosamine + Anteisopentadecanoyllipoteichoic acid (n=24), linked, unsubstituted ⇌ 24 UDP + Anteisopentadecanoyllipoteichoic acid (n=24), linked, N-acetyl-D-glucosamine in the cytosol. anteisopentadecanoyl-lipoteichoic acid synthesis (n=24), linked, N-acetylglucosamine substituted (EC 2.7.8.-), encoded by RHA1_RS07185.
- ATP + H2CO3 + AIR → ADP + Phosphate + H+ + 5'-Phosphoribosyl-4-carboxy-5-aminoimidazole in the cytosol. NCAIR synthetase and NCAIR mutase, encoded by RHA1_RS30800 and RHA1_RS30805.
- O2 + FMNH2 + hexanesulfonate → H2O + FMN + H+ + Sulfite + hexanal in the cytosol. FMN-dependent monooxygenase (hexanesulfonate), encoded by RHA1_RS34440 and RHA1_RS34435 and RHA1_RS02880 and RHA1_RS11810.
- 3 H2O + H2S + 3 Oxidizedferredoxin ⇌ 6 H+ + Sulfite + 3 Reducedferredoxin in the cytosol. sulphite reductase (EC 1.8.7.1), encoded by RHA1_RS06060 and RHA1_RS01650.
- NADH + H+ + 14-methyl-trans-pentadec-2-enoyl-ACP → NAD + 14-methyl-pentadecanoyl-ACP in the cytosol. 14-methyl-trans-pentadec-2-enoyl-ACP:NAD+ oxidoreductase (A-specific) (EC 1.3.1.0), encoded by RHA1_RS35215.
- H2O + AIR ⇌ 0.5 O2 + Phosphate + H+ + Glycolaldehyde + Toxopyrimidine in the cytosol. 4-amino-5-hydroxymethyl-2-methylpyrimidine synthetase, encoded by RHA1_RS10650.
- Acetyl-CoA + Carboxybiotin-carboxyl-carrier protein → Malonyl-CoA + Holo-[carboxylase] in the cytosol. Acetyl-CoA:carbon-dioxide ligase (ADP-forming) (EC 6.4.1.2), encoded by RHA1_RS24505 and RHA1_RS39765 and RHA1_RS18155 and RHA1_RS14290.
- NADH + H+ + 10-methyl-trans-undec-2-enoyl-ACP → NAD + 10-methyl-undecanoyl-ACP in the cytosol. 10-methyl-trans-undec-2-enoyl-ACP:NAD+ oxidoreductase (A-specific) (EC 1.3.1.0), encoded by RHA1_RS35215.
- Malonyl-acyl-carrierprotein- + 10-methyl-undecanoyl-ACP → CO2 + ACP + 12-methyl-3-oxo-tridecanoyl-ACP in the cytosol. 10-methyl-undecanoyl-ACP:malonyl-[acyl-carrier-protein] C-acyltransferase (decarboxylating) (EC 2.3.1.0), encoded by RHA1_RS00305 and RHA1_RS05815 and RHA1_RS06090.
- NADPH + H+ + 12-methyl-3-oxo-tridecanoyl-ACP ⇌ NADP + 12-methyl-3-hydroxy-tridecanoyl-ACP in the cytosol. 12-methyl-3-oxo-tridecanoyl-ACP:NADP+ oxidoreductase (EC 1.1.1.0), encoded by RHA1_RS43040 and RHA1_RS12130 and RHA1_RS29695 and RHA1_RS07875 and RHA1_RS25075 and RHA1_RS13270 and RHA1_RS36630 and RHA1_RS41575 and RHA1_RS41805 and RHA1_RS18495 and RHA1_RS02000 and RHA1_RS11425 and RHA1_RS36610 and RHA1_RS07290 and RHA1_RS01990.
- NADH + H+ + 6-methyl-trans-hept-2-enoyl-ACP → NAD + 6-methyl-heptanoyl-ACP in the cytosol. 6-methyl-trans-hept-2-enoyl-ACP:NAD+ oxidoreductase (A-specific) (EC 1.3.1.0), encoded by RHA1_RS35215.
- Malonyl-acyl-carrierprotein- + 6-methyl-heptanoyl-ACP → CO2 + ACP + 8-methyl-3-oxo-nonanoyl-ACP in the cytosol. 6-methyl-heptanoyl-ACP:malonyl-[acyl-carrier-protein] C-acyltransferase (decarboxylating) (EC 2.3.1.0), encoded by RHA1_RS00305 and RHA1_RS05815 and RHA1_RS06090.
- NADPH + H+ + 8-methyl-3-oxo-nonanoyl-ACP ⇌ NADP + 8-methyl-3-hydroxy-nonanoyl-ACP in the cytosol. 8-methyl-3-oxo-nonanoyl-ACP:NADP+ oxidoreductase (EC 1.1.1.0), encoded by RHA1_RS43040 and RHA1_RS12130 and RHA1_RS29695 and RHA1_RS07875 and RHA1_RS13270 and RHA1_RS25075 and RHA1_RS36630 and RHA1_RS41575 and RHA1_RS41805 and RHA1_RS18495 and RHA1_RS02000 and RHA1_RS11425 and RHA1_RS36610 and RHA1_RS07290 and RHA1_RS01990.
- H+ + dATP + GMP ⇌ GDP + dADP in the cytosol. guanylate kinase (GMP:dATP), encoded by RHA1_RS34915.
- → RNA transcription in the cytosol. RNA transcription, encoded by RHA1_RS33345 and RHA1_RS31975 and RHA1_RS17665 and RHA1_RS32475 and RHA1_RS09545 and RHA1_RS31895 and RHA1_RS44510 and RHA1_RS09550 and RHA1_RS30115.
- O2 + 4 H+ + 4 Cytochrome c2+ ⇌ 2 H2O + 4 Cytochrome c3+ in the cytosol. Ferrocytochrome-c:oxygen oxidoreductase (EC 1.7.2.1, 1.9.3.1), encoded by RHA1_RS05490 or (RHA1_RS36925 and RHA1_RS31525 and RHA1_RS20535) or RHA1_RS05455.
- NADPH + O2 + 2 N-(omega)-Hydroxyarginine ⇌ NADP + 5 H+ + 2 Citrulline + 2 NO in the cytosol. N-(omega)-Hydroxyarginine,NADPH:oxygen oxidoreductase (EC 1.14.13.39), encoded by RHA1_RS13595.
- H2O + NAD + Aminoacetaldehyde → NADH + Glycine + 2 H+ in the cytosol. aldehyde dehydrogenase (aminoacetaldehyde, NAD), encoded by RHA1_RS19140 and RHA1_RS12215 and RHA1_RS36020 and RHA1_RS12775 and RHA1_RS26290 and RHA1_RS35685 and RHA1_RS08685 and RHA1_RS39755 and RHA1_RS27890 and RHA1_RS01850 and RHA1_RS15080 and RHA1_RS36600 and RHA1_RS25650 and RHA1_RS01895 and RHA1_RS42130 and RHA1_RS12930 and RHA1_RS29725 and RHA1_RS01955 and RHA1_RS42330 and RHA1_RS15915 and RHA1_RS34560 and RHA1_RS43620 and RHA1_RS26045 and RHA1_RS08370 and RHA1_RS39440 and RHA1_RS08590 and RHA1_RS32645 and RHA1_RS12990 and RHA1_RS25855 and RHA1_RS14915.
- H2O + Ala-Leu → L-Alanine + L-Leucine in the cytosol. aminopeptidase (EC 3.4.13.18), encoded by (RHA1_RS44530 and RHA1_RS32275 and RHA1_RS08480 and RHA1_RS19795 and RHA1_RS30080) or RHA1_RS05550 or RHA1_RS34860 or (RHA1_RS06695 and RHA1_RS09435).
- ATP + CoA + fa12 → PPi + AMP + fa12coa in the cytosol. FACOAL170(anteiso) (EC 6.2.1.3), encoded by RHA1_RS34345 and RHA1_RS13185 and RHA1_RS13165 and RHA1_RS22815 and RHA1_RS22895 and RHA1_RS11150 and RHA1_RS14635 and RHA1_RS43580 and RHA1_RS36285 and RHA1_RS02060 and RHA1_RS15750 and RHA1_RS12855 and RHA1_RS29160 and RHA1_RS28415 and RHA1_RS09240 and RHA1_RS34735 and RHA1_RS05410 and RHA1_RS07325 and RHA1_RS29490 and RHA1_RS07265 and RHA1_RS11190 and RHA1_RS12315 and RHA1_RS22410 and RHA1_RS25105 and RHA1_RS01820 and RHA1_RS21890 and RHA1_RS35840 and RHA1_RS34175 and RHA1_RS18330 and RHA1_RS34515 and RHA1_RS02005 and RHA1_RS37670 and RHA1_RS42570 and RHA1_RS28425 and RHA1_RS29760 and RHA1_RS26865 and RHA1_RS07450 and RHA1_RS32715 and RHA1_RS41325 and RHA1_RS13535 and RHA1_RS43675 and RHA1_RS18170 and RHA1_RS25985 and RHA1_RS37580 and RHA1_RS25700 and RHA1_RS42935.
- → Protein biosynthesis in the cytosol. Protein biosynthesis, encoded by RHA1_RS07205 and RHA1_RS07235 and RHA1_RS30040 and RHA1_RS27410 and RHA1_RS29975 and RHA1_RS06360 and RHA1_RS09615 and RHA1_RS27400 and RHA1_RS21515 and RHA1_RS29995 and RHA1_RS06385 and RHA1_RS30010 and RHA1_RS09620 and RHA1_RS30100 and RHA1_RS30050 and RHA1_RS04515 and RHA1_RS30055 and RHA1_RS34785 and RHA1_RS30110 and RHA1_RS31695 and RHA1_RS04610 and RHA1_RS30105 and RHA1_RS27395 and RHA1_RS04595 and RHA1_RS29980 and RHA1_RS06355 and RHA1_RS09665 and RHA1_RS33630 and RHA1_RS30005 and RHA1_RS34815 and RHA1_RS29990 and RHA1_RS30000 and RHA1_RS04600 and RHA1_RS31660 and RHA1_RS31665 and RHA1_RS30120 and RHA1_RS30155 and RHA1_RS29985 and RHA1_RS32535 and RHA1_RS30020 and RHA1_RS30060 and RHA1_RS30030 and RHA1_RS34960 and RHA1_RS19640 and RHA1_RS17570 and RHA1_RS16645 and RHA1_RS29970 and RHA1_RS30035 and RHA1_RS31995 and RHA1_RS30065 and RHA1_RS27425 and RHA1_RS29965 and RHA1_RS04615 and RHA1_RS33760 and RHA1_RS30095 and RHA1_RS27405 and RHA1_RS30025 and RHA1_RS30045 and RHA1_RS21740 and RHA1_RS09630 and RHA1_RS27635 and RHA1_RS06220 and RHA1_RS05195 and RHA1_RS30160 and RHA1_RS31760 and RHA1_RS31960 and RHA1_RS30015 and RHA1_RS09360 and RHA1_RS21430 and RHA1_RS27420 and RHA1_RS16655 and RHA1_RS16640 and RHA1_RS09365 and RHA1_RS32145 and RHA1_RS30505.
- O2 + FMNH2 + butanesulfonate → H2O + FMN + H+ + Sulfite + Butanal in the cytosol. FMNH2-dependent monooxygenase (butanesulfonate) (EC 1.14.14.5), encoded by RHA1_RS34440 and RHA1_RS34435 and RHA1_RS02880 and RHA1_RS11810.
- NADH + H+ + (2E)-Decenoyl-CoA → NAD + Decanoyl-CoA in the cytosol. acyl-CoA dehydrogenase (decanoyl-CoA), encoded by RHA1_RS24755.
- ATP + D-Fructose ⇌ ADP + H+ + D-fructose-6-phosphate in the cytosol. ATP:D-fructose 6-phosphotransferase (EC 2.7.1.1, 2.7.1.4), encoded by RHA1_RS13685.
- D-mannose-6-phosphate ⇌ D-fructose-6-phosphate in the cytosol. D-mannose-6-phosphate aldose-ketose-isomerase (EC 5.3.1.8), encoded by RHA1_RS26510 and RHA1_RS30890.
- D-glucose-6-phosphate ⇌ D-fructose-6-phosphate in the cytosol. D-glucose-6-phosphate aldose-ketose-isomerase (EC 5.3.1.9), encoded by RHA1_RS43120 and RHA1_RS27160 and RHA1_RS43575 and RHA1_RS44310.
- Citrate ⇌ Acetate + Oxaloacetate in the cytosol. citrate oxaloacetate-lyase (forming acetate from the pro-S carboxymethyl group of citrate) (EC 4.1.3.6), encoded by RHA1_RS38600.
- ALCTT ⇌ 2-Oxo-3-hydroxyisovalerate in the cytosol. 2-Acetolactate methylmutase (EC 5.4.99.3), encoded by RHA1_RS31735.
- hexadecanoyl-acp + Malonyl-acyl-carrierprotein- → CO2 + ACP + 3-Oxooctodecanoyl-ACP in the cytosol. 3-Oxooctodecanoyl-ACP:malonyl-[acyl-carrier-protein] C-acyltransferase (decarboxylating) (EC 2.3.1.0), encoded by RHA1_RS00305 and RHA1_RS05815 and RHA1_RS06090.
- NADPH + H+ + 3-Oxooctodecanoyl-ACP ⇌ NADP + 3-Hydroxyoctodecanoyl-ACP in the cytosol. 3-Hydroxyoctodecanoyl-ACP:NADP+ oxidoreductase (EC 1.1.1.0), encoded by RHA1_RS12130 and RHA1_RS43040 and RHA1_RS29695 and RHA1_RS25075 and RHA1_RS13270 and RHA1_RS07290 and RHA1_RS36630 and RHA1_RS41575 and RHA1_RS41805 and RHA1_RS18495 and RHA1_RS02000 and RHA1_RS11425 and RHA1_RS36610 and RHA1_RS07875 and RHA1_RS01990.
- 24 UDP-N-acetylglucosamine + Isopentadecanoyllipoteichoic acid (n=24), linked, unsubstituted ⇌ 24 UDP + Isopentadecanoyllipoteichoic acid (n=24), linked, N-acetyl-D-glucosamine in the cytosol. isopentadecanoyl-lipoteichoic acid synthesis (n=24), linked, N-acetylglucosamine substituted (EC 2.7.8.-), encoded by RHA1_RS07185.
- H2O + 5-Hydroxyisourate → CO2 + H+ + (R)-Allantoin in the cytosol. rxn04132, no gene assigned.
- ATP + DKH ⇌ ADP + H+ + DKHP in the cytosol. ATP:5-dehydro-2-deoxy-D-gluconate 6-phosphotransferase, encoded by RHA1_RS06550 and RHA1_RS06540.
- 24 UDP-N-acetylglucosamine + Isoheptadecanoyllipoteichoic acid (n=24), linked, unsubstituted ⇌ 24 UDP + Isoheptadecanoyllipoteichoic acid (n=24), linked, N-acetyl-D-glucosamine in the cytosol. isoheptadecanoyl-lipoteichoic acid synthesis (n=24), linked, N-acetylglucosamine substituted (EC 2.7.8.-), encoded by RHA1_RS07185.
- ATP + CoA + fa1 → PPi + AMP + fa1coa in the cytosol. FACOAL140(ISO) (EC 6.2.1.3), encoded by RHA1_RS13185 and RHA1_RS13165 and RHA1_RS22815 and RHA1_RS43580 and RHA1_RS11150 and RHA1_RS14635 and RHA1_RS22895 and RHA1_RS36285 and RHA1_RS02060 and RHA1_RS12855 and RHA1_RS15750 and RHA1_RS29160 and RHA1_RS28415 and RHA1_RS09240 and RHA1_RS34735 and RHA1_RS05410 and RHA1_RS29490 and RHA1_RS07325 and RHA1_RS07265 and RHA1_RS11190 and RHA1_RS12315 and RHA1_RS22410 and RHA1_RS25105 and RHA1_RS01820 and RHA1_RS21890 and RHA1_RS35840 and RHA1_RS34175 and RHA1_RS18330 and RHA1_RS34515 and RHA1_RS02005 and RHA1_RS37670 and RHA1_RS42570 and RHA1_RS42935 and RHA1_RS29760 and RHA1_RS26865 and RHA1_RS07450 and RHA1_RS41325 and RHA1_RS32715 and RHA1_RS28425 and RHA1_RS13535 and RHA1_RS18170 and RHA1_RS43675 and RHA1_RS25985 and RHA1_RS37580 and RHA1_RS25700 and RHA1_RS34345.
- H2O + alpha-Methyl-D-glucoside ⇌ D-Glucose + Methanol in the cytosol. beta-glucosidase (methyl-alpha-D-glucoside) (EC 3.2.1.21), encoded by RHA1_RS14350.
- H2O + beta-Methylglucoside ⇌ D-Glucose + Methanol in the cytosol. beta-glucosidase (EC 3.2.1.21), encoded by RHA1_RS14350.
- NADH + H+ + 4-methyl-trans-pent-2-enoyl-ACP → NAD + 4-methyl-pentanoyl-ACP in the cytosol. 4-methyl-trans-pent-2-enoyl-ACP:NAD+ oxidoreductase (A-specific) (EC 1.3.1.0), encoded by RHA1_RS35215.
- Malonyl-acyl-carrierprotein- + 4-methyl-pentanoyl-ACP → CO2 + ACP + 6-methyl-3-oxo-heptanoyl-ACP in the cytosol. 4-methyl-pentanoyl-ACP:malonyl-[acyl-carrier-protein] C-acyltransferase (decarboxylating) (EC 2.3.1.0), encoded by RHA1_RS06090 and RHA1_RS00305 and RHA1_RS05815.
- NADPH + H+ + 6-methyl-3-oxo-heptanoyl-ACP ⇌ NADP + 6-methyl-3-hydroxy-heptanoyl-ACP in the cytosol. 6-methyl-3-oxo-heptanoyl-ACP:NADP+ oxidoreductase (EC 1.1.1.0), encoded by RHA1_RS43040 and RHA1_RS12130 and RHA1_RS29695 and RHA1_RS07875 and RHA1_RS13270 and RHA1_RS25075 and RHA1_RS36630 and RHA1_RS41575 and RHA1_RS41805 and RHA1_RS18495 and RHA1_RS02000 and RHA1_RS11425 and RHA1_RS36610 and RHA1_RS07290 and RHA1_RS01990.
- NADH + H+ + 12-methyl-trans-tridec-2-enoyl-ACP → NAD + 12-methyl-tridecanoyl-ACP in the cytosol. 12-methyl-trans-tridec-2-enoyl-ACP:NAD+ oxidoreductase (A-specific) (EC 1.3.1.0), encoded by RHA1_RS35215.
- Malonyl-acyl-carrierprotein- + 12-methyl-tridecanoyl-ACP → CO2 + ACP + 14-methyl-3-oxo-pentadecanoyl-ACP in the cytosol. 12-methyl-tridecanoyl-ACP:malonyl-[acyl-carrier-protein] C-acyltransferase (decarboxylating) (EC 2.3.1.0), encoded by RHA1_RS00305 and RHA1_RS05815 and RHA1_RS06090.
- NADPH + H+ + 14-methyl-3-oxo-pentadecanoyl-ACP ⇌ NADP + 14-methyl-3-hydroxy-pentadecanoyl-ACP in the cytosol. 14-methyl-3-oxo-pentadecanoyl-ACP:NADP+ oxidoreductase (EC 1.1.1.0), encoded by RHA1_RS12130 and RHA1_RS43040 and RHA1_RS29695 and RHA1_RS25075 and RHA1_RS13270 and RHA1_RS07290 and RHA1_RS41575 and RHA1_RS36630 and RHA1_RS41805 and RHA1_RS18495 and RHA1_RS02000 and RHA1_RS11425 and RHA1_RS36610 and RHA1_RS07875 and RHA1_RS01990.
- H+ + Glycerol-3-phosphate + Palmitoyl-CoA → CoA + 1-hexadecanoyl-sn-glycerol 3-phosphate in the cytosol. glycerol-3-phosphate: acyl-coa acyltransferase (16:0) (EC 2.3.1.15), encoded by RHA1_RS27560.
- Palmitoyl-CoA + 1-hexadecanoyl-sn-glycerol 3-phosphate → CoA + 1,2-dihexadecanoyl-sn-glycerol 3-phosphate in the cytosol. palmitoyl-1-acylglycerol-3-phosphate O-acyltransferase (EC 2.3.1.51), encoded by RHA1_RS27555 and RHA1_RS31620 and RHA1_RS19675 and RHA1_RS20340 and RHA1_RS05380 and RHA1_RS19670.
- 4a-Hydroxytetrahydrobiopterin ⇌ H2O + Dihydrobiopterin in the cytosol. 4a-hydroxytetrahydrobiopterin hydro-lyase (EC 4.2.1.96), encoded by RHA1_RS28970.
- ATP + CoA + fa11 → PPi + AMP + fa11coa in the cytosol. FACOAL170(ISO) (EC 6.2.1.3), encoded by RHA1_RS34345 and RHA1_RS13185 and RHA1_RS13165 and RHA1_RS22815 and RHA1_RS43580 and RHA1_RS22895 and RHA1_RS11150 and RHA1_RS36285 and RHA1_RS02060 and RHA1_RS15750 and RHA1_RS12855 and RHA1_RS29160 and RHA1_RS28415 and RHA1_RS09240 and RHA1_RS34735 and RHA1_RS05410 and RHA1_RS29490 and RHA1_RS07325 and RHA1_RS07265 and RHA1_RS11190 and RHA1_RS22410 and RHA1_RS12315 and RHA1_RS25105 and RHA1_RS01820 and RHA1_RS21890 and RHA1_RS35840 and RHA1_RS34175 and RHA1_RS18330 and RHA1_RS02005 and RHA1_RS34515 and RHA1_RS37670 and RHA1_RS42570 and RHA1_RS32715 and RHA1_RS28425 and RHA1_RS41325 and RHA1_RS07450 and RHA1_RS26865 and RHA1_RS42935 and RHA1_RS29760 and RHA1_RS13535 and RHA1_RS43675 and RHA1_RS18170 and RHA1_RS25985 and RHA1_RS37580 and RHA1_RS25700 and RHA1_RS14635.
- 24 UDP-N-acetylglucosamine + Stearoyllipoteichoic acid (n=24), linked, unsubstituted ⇌ 24 UDP + Stearoyllipoteichoic acid (n=24), linked, N-acetyl-D-glucosamine in the cytosol. stearoyl-lipoteichoic acid synthesis (n=24), linked, N-acetylglucosamine substituted (EC 2.7.8.-), encoded by RHA1_RS07185.
- ATP + CoA + fa3 → PPi + AMP + fa3coa in the cytosol. FACOAL150(ISO) (EC 6.2.1.3), encoded by RHA1_RS13185 and RHA1_RS13165 and RHA1_RS22815 and RHA1_RS43580 and RHA1_RS11150 and RHA1_RS14635 and RHA1_RS22895 and RHA1_RS36285 and RHA1_RS02060 and RHA1_RS12855 and RHA1_RS15750 and RHA1_RS29160 and RHA1_RS28415 and RHA1_RS09240 and RHA1_RS34735 and RHA1_RS05410 and RHA1_RS29490 and RHA1_RS07325 and RHA1_RS07265 and RHA1_RS11190 and RHA1_RS12315 and RHA1_RS22410 and RHA1_RS25105 and RHA1_RS01820 and RHA1_RS21890 and RHA1_RS35840 and RHA1_RS34175 and RHA1_RS18330 and RHA1_RS34515 and RHA1_RS02005 and RHA1_RS37670 and RHA1_RS42570 and RHA1_RS42935 and RHA1_RS29760 and RHA1_RS26865 and RHA1_RS07450 and RHA1_RS41325 and RHA1_RS32715 and RHA1_RS28425 and RHA1_RS13535 and RHA1_RS18170 and RHA1_RS43675 and RHA1_RS25985 and RHA1_RS37580 and RHA1_RS25700 and RHA1_RS34345.
- NAD + Dihydrolipoamide ⇌ NADH + H+ + Lipoamide in the cytosol. Dihydrolipoamide:NAD+ oxidoreductase (EC 1.8.1.4), encoded by (RHA1_RS16380 and RHA1_RS16085) or (RHA1_RS14255 and RHA1_RS10445 and RHA1_RS30615).
- 24 UDP-N-acetylglucosamine + Isohexadecanoyllipoteichoic acid (n=24), linked, unsubstituted ⇌ 24 UDP + Isohexadecanoyllipoteichoic acid (n=24), linked, N-acetyl-D-glucosamine in the cytosol. isohexadecanoyl-lipoteichoic acid synthesis (n=24), linked, N-acetylglucosamine substituted (EC 2.7.8.-), encoded by RHA1_RS07185.
- NADH + H+ + 8-methyl-trans-non-2-enoyl-ACP → NAD + 8-methyl-nonanoyl-ACP in the cytosol. 8-methyl-trans-non-2-enoyl-ACP:NAD+ oxidoreductase (A-specific) (EC 1.3.1.0), encoded by RHA1_RS35215.
- Malonyl-acyl-carrierprotein- + 8-methyl-nonanoyl-ACP → CO2 + ACP + 10-methyl-3-oxo-undecanoyl-ACP in the cytosol. 8-methyl-nonanoyl-ACP:malonyl-[acyl-carrier-protein] C-acyltransferase (decarboxylating) (EC 2.3.1.0), encoded by RHA1_RS06090 and RHA1_RS00305 and RHA1_RS05815.
- NADPH + H+ + 10-methyl-3-oxo-undecanoyl-ACP ⇌ NADP + 10-methyl-3-hydroxy-undecanoyl-ACP in the cytosol. 10-methyl-3-oxo-undecanoyl-ACP:NADP+ oxidoreductase (EC 1.1.1.0), encoded by RHA1_RS43040 and RHA1_RS12130 and RHA1_RS29695 and RHA1_RS07875 and RHA1_RS13270 and RHA1_RS25075 and RHA1_RS36630 and RHA1_RS41575 and RHA1_RS41805 and RHA1_RS18495 and RHA1_RS02000 and RHA1_RS11425 and RHA1_RS36610 and RHA1_RS07290 and RHA1_RS01990.
- Phosphate + Glycogen ⇌ Glucose-1-phosphate + glycogen(n-1) in the cytosol. 1,4-alpha-glucan-branching enzyme, encoded by RHA1_RS07020.
- NADH + H+ + (2E)-Dodecenoyl-CoA → NAD + Lauroyl-CoA in the cytosol. acyl-CoA dehydrogenase (dodecanoyl-CoA), encoded by RHA1_RS24755.
- H2O + 5-Hydroxyisourate → CO2 + H+ + Allantoin in the cytosol. rxn04133, no gene assigned.
- H2O + Allantoin ⇌ Allantoate in the cytosol. Allantoin amidohydrolase (EC 3.5.2.5), encoded by RHA1_RS12565.
- H2O + NG,NG-Dimethyl-L-arginine → Citrulline + (CH3)2NH in the cytosol. Nomega,Nomega'-dimethyl-L-arginine dimethylamidohydrolase (EC 3.5.3.18), encoded by RHA1_RS30145.
- H2O + Acetamide → NH3 + Acetate in the cytosol. Acetamide amidohydrolase (EC 3.5.1.4), encoded by RHA1_RS19020 and RHA1_RS27285 and RHA1_RS41525 and RHA1_RS21345.
- 24 UDP-N-acetylglucosamine + Myristoyllipoteichoic acid (n=24), linked, unsubstituted ⇌ 24 UDP + Myristoyllipoteichoic acid (n=24), linked, N-acetyl-D-glucosamine in the cytosol. myristoyl-lipoteichoic acid synthesis (n=24), linked, N-acetylglucosamine substituted (EC 2.7.8.-), encoded by RHA1_RS07185.
- H2O + Cystathionine → NH3 + Pyruvate + Homocysteine in the cytosol. Cystathionine L-homocysteine-lyase (deaminating) (EC 4.4.1.8), encoded by RHA1_RS39645.
- TPP + ALCTT ⇌ Pyruvate + 2-Hydroxyethyl-ThPP in the cytosol. 2-Acetolactate pyruvate-lyase (carboxylating) (EC 2.2.1.6), encoded by RHA1_RS31725 and RHA1_RS31730.
- 2-Oxobutyrate + 2-Hydroxyethyl-ThPP ⇌ TPP + 2-Aceto-2-hydroxybutanoate in the cytosol. (S)-2-Aceto-2-hydroxybutanoate pyruvate-lyase (carboxylating) (EC 2.2.1.6), encoded by RHA1_RS31725 and RHA1_RS31730.
- NADH + H+ + trans-Octodec-2-enoyl-ACP → NAD + Octodecanoyl-ACP in the cytosol. trans-Octodec-2-enoyl-ACP:NAD+ oxidoreductase (A-specific) (EC 1.3.1.0), encoded by RHA1_RS35215.
- O2 + 2 Isobutyryl-CoA → 2 H2O + 2 Methacrylyl-CoA in the cytosol. 2-Methylpropanoyl-CoA:oxygen 2,3-oxidoreductase (EC 1.3.99.2), encoded by RHA1_RS16445 and RHA1_RS13415 and RHA1_RS12870 and RHA1_RS13990 and RHA1_RS12850 and RHA1_RS34500 and RHA1_RS42275 and RHA1_RS02685 and RHA1_RS04965 and RHA1_RS25170 and RHA1_RS33170 and RHA1_RS25115 and RHA1_RS36275 and RHA1_RS11210 and RHA1_RS02025 and RHA1_RS24955 and RHA1_RS22400 and RHA1_RS22620 and RHA1_RS21845 and RHA1_RS36345 and RHA1_RS11450 and RHA1_RS09390 and RHA1_RS16230 and RHA1_RS13225 and RHA1_RS19190 and RHA1_RS42150 and RHA1_RS25660 and RHA1_RS07880 and RHA1_RS03470.
- 24 UDP-N-acetylglucosamine + Isotetradecanoyllipoteichoic acid (n=24), linked, unsubstituted ⇌ 24 UDP + Isotetradecanoyllipoteichoic acid (n=24), linked, N-acetyl-D-glucosamine in the cytosol. isotetradecanoyl-lipoteichoic acid synthesis (n=24), linked, N-acetylglucosamine substituted (EC 2.7.8.-), encoded by RHA1_RS07185.
- O2 + 2-Octaprenyl-6-methoxyphenol → H2O + 2-Octaprenyl-6-methoxy-1,4-benzoquinone in the cytosol. 2-octaprenyl-6-methoxyphenol hydroxylase, no gene assigned.
- H+ + 5-Methylthioadenosine + L-Homoserine → H2O + S-Adenosyl-L-methionine in the cytosol. S-Adenosyl-L-methionine hydrolase (EC 3.3.1.2), no gene assigned.
- S-Adenosyl-L-methionine + Tetrahydropteroyltri-L-glutamate → S-Adenosyl-homocysteine + H+ + 5-Methyltetrahydropteroyltri-L-glutamate in the cytosol. Methyltransferase (EC 2.1.1.-), encoded by RHA1_RS24085 and RHA1_RS10345.
- H2O + Adenosine 3-5-bisphosphate → Phosphate + AMP in the cytosol. Adenosine 3',5'-bisphosphate 3'-phosphohydrolase (EC 3.1.3.7), no gene assigned.
- 2 Phosphatidylglycerol dioctadecanoyl → Glycerol + Stearoylcardiolipin (B. subtilis) in the cytosol. stearoyl-cardiolipin synthase, no gene assigned.
- O2 + 2 2-Octaprenylphenol → 2 2-Octaprenyl-6-hydroxyphenol in the cytosol. 2-octaprenylphenol hydroxylase, no gene assigned.
- H2O + trdox + Peptide-L-methionine ⇌ trdrd + Peptide-L-methionine (R)-S-oxide in the cytosol. peptide-methionine:thioredoxin-disulfide S-oxidoreductase (EC 1.8.4.12), encoded by RHA1_RS33545.
- H2O2 + trdrd → 2 H2O + trdox in the cytosol. hydrogen peroxide reductase (thioredoxin) (EC 1.11.1.-), encoded by RHA1_RS17715 and RHA1_RS43880 and RHA1_RS23730 and RHA1_RS04745 and RHA1_RS39620 and RHA1_RS40375 and RHA1_RS32755.